546275.3 (emmamglass/ProbioticsAndWomensHealth): Streptomycin biosynthesis
Organism: Fusobacterium periodonticum ATCC 33693
5 reactions and 9 genes.
The model file names no subsystems; reactions are grouped by the subsystem or pathway that their identifiers have in BiGG, VMH, KEGG or MetaCyc, so a group may be only a fragment of its pathway.
The model names genes by KEGG entries, such as myl:C3E77_01360. These are probably homologs, not this organism's own genes.

1. Hexokinase, EC 2.7.1.1, 2.7.1.2
   D-Glucose + ATP <=> ADP + H+ + D-glucose-6-phosphate  (cytosol)
   Genes: myl:C3E77_01360 or fpd:CTM68_09445 or bpw:WESB_1395

2. Dttp:Alpha-D-Glucose-1-Phosphate Thymidylyltransferase, EC 2.7.7.24
   TTP + Glucose-1-phosphate <=> PPi + dTDPglucose  (cytosol)
   Genes: bcp:BLBCPU_565

3. Dtdp-Glucose 4,6-Dehydratase, EC 4.2.1.46
   dTDPglucose => H2O + dTDP-4-oxo-6-deoxy-D-glucose  (cytosol)
   Genes: fus:HMPREF0409_01004 or fpei:C4N17_00450

4. dTDP-4-dehydro-6-deoxy-D-glucose 3,5-epimerase, EC 5.1.3.13
   dTDP-4-oxo-6-deoxy-D-glucose <=> dTDP-4-oxo-L-rhamnose  (cytosol)
   Genes: sti:Sthe_0980 or fpd:CTM68_07360

5. Dtdp-4-Dehydrorhamnose Reductase, EC 1.1.1.133
   NADPH + H+ + dTDP-4-oxo-L-rhamnose <=> dTDP-rhamnose + NADP  (cytosol)
   Genes: fpd:CTM68_07365